One subsystem of SRR9274680.asm1 (Gibbons-Lab/2021_microbiome_course_data), a genome-scale metabolic model of an organism or community that the file does not name: 3 reactions and 2 genes.
The model file names no subsystems; reactions are grouped by the subsystem or pathway that their identifiers have in BiGG, VMH, KEGG or MetaCyc, so a group may be only a fragment of its pathway.

1. FUCpts
   L-fuculose [extracellular space] + Phosphoenolpyruvate [cytosol] → L-Fuculose 1-phosphate [cytosol] + Pyruvate [cytosol]

2. GLCADpts
   Alpha D-glucose [extracellular space] + Phosphoenolpyruvate [cytosol] → Alpha-D-glucose 6 phosphate [cytosol] + Pyruvate [cytosol]
   Genes: k141_65_70

3. D-sorbitol transport via PEP:Pyr PTS
   Phosphoenolpyruvate [cytosol] + D-Sorbitol [extracellular space] → Pyruvate [cytosol] + D-Sorbitol 6-phosphate [cytosol]
   Genes: k141_16_121

Genes: k141_65_70, k141_16_121

Subsystem: PEP-dependent transporter